One subsystem of Lactobacillus sp. HMSC077C11 (Tjmoutinho/Lactobacillus), a genome-scale metabolic model of Lactobacillus sp. HMSC077C11: 12 reactions and 5 genes.
The model file names no subsystems; reactions are grouped by the subsystem or pathway that their identifiers have in BiGG, VMH, KEGG or MetaCyc, so a group may be only a fragment of its pathway.

- CoA + H+ + hexadecanoyl-acp <-> Palmitoyl-CoA + ACP in the cytosol. [Acyl-carrier-protein] acetyltransferase, encoded by 1715170_._3_._peg_._1859.
- H+ + Malonyl-CoA + ACP <-> CoA + Malonyl-acyl-carrierprotein- in the cytosol. Malonyl-CoA:[acyl-carrier-protein] S-malonyltransferase (EC 2.3.1.39, 2.3.1.85, 2.3.1.86), encoded by 1715170_._3_._peg_._1859.
- Butyryl-ACP + Malonyl-acyl-carrierprotein- -> CO2 + 3-Oxohexanoyl-[acp] + ACP in the cytosol. butyryl-[acyl-carrier protein]:malonyl-[acyl-carrier-protein] C-acyltransferase (decarboxylating) (EC 2.3.1.179, 2.3.1.180, 2.3.1.41), encoded by 1715170_._3_._peg_._1856 and 1715170_._3_._peg_._1861.
- Acetyl-CoA + ACP <-> CoA + Acetyl-ACP in the cytosol. acetyl-CoA:[acyl-carrier-protein] S-acetyltransferase (EC 2.3.1.179, 2.3.1.180, 2.3.1.38), encoded by 1715170_._3_._peg_._1856 and 1715170_._3_._peg_._1861.
- Malonyl-acyl-carrierprotein- + Acetyl-ACP -> CO2 + Acetoacetyl-ACP + ACP in the cytosol. Acyl-[acyl-carrier-protein]:malonyl-[acyl-carrier-protein] C-acyltransferase (decarboxylating) (EC 2.3.1.179, 2.3.1.180, 2.3.1.41), encoded by 1715170_._3_._peg_._1856 and 1715170_._3_._peg_._1861.
- H+ + Hexanoyl-ACP + Malonyl-acyl-carrierprotein- -> CO2 + 3-oxooctanoyl-acp + ACP in the cytosol. hexanoyl-[acyl-carrier protein]:malonyl-[acyl-carrier-protein] C-acyltransferase (decarboxylating) (EC 2.3.1.179, 2.3.1.180, 2.3.1.41), encoded by 1715170_._3_._peg_._1856 and 1715170_._3_._peg_._1861.
- Decanoyl-ACP + Malonyl-acyl-carrierprotein- -> CO2 + 3-oxododecanoyl-acp + ACP in the cytosol. Decanoyl-[acyl-carrier protein]:malonyl-[acyl-carrier-protein] C-acyltransferase (decarboxylating) (EC 2.3.1.179, 2.3.1.180, 2.3.1.41), encoded by 1715170_._3_._peg_._1856 and 1715170_._3_._peg_._1861.
- Dodecanoyl-ACP + Malonyl-acyl-carrierprotein- -> CO2 + 3-oxotetradecanoyl-acp + ACP in the cytosol. dodecanoyl-[acyl-carrier-protein]:malonyl-[acyl-carrier-protein] C-acyltransferase (decarboxylating) (EC 2.3.1.179, 2.3.1.180, 2.3.1.41), encoded by 1715170_._3_._peg_._1856 and 1715170_._3_._peg_._1861.
- Myristoyl-ACP + Malonyl-acyl-carrierprotein- -> CO2 + 3-oxohexadecanoyl-acp + ACP in the cytosol. Tetradecanoyl-[acyl-carrier protein]:malonyl-[acyl-carrier-protein] C-acyltransferase (decarboxylating) (EC 2.3.1.179, 2.3.1.180, 2.3.1.41), encoded by 1715170_._3_._peg_._1856 and 1715170_._3_._peg_._1861.
- Octanoyl-ACP + Malonyl-acyl-carrierprotein- -> CO2 + 3-oxodecanoyl-acp + ACP in the cytosol. Octanoyl-[acyl-carrier protein]:malonyl-[acyl-carrier-protein] C-acyltransferase (decarboxylating) (EC 2.3.1.179, 2.3.1.180, 2.3.1.41), encoded by 1715170_._3_._peg_._1856 and 1715170_._3_._peg_._1861.
- ATP + CoA + Palmitate -> PPi + AMP + H+ + Palmitoyl-CoA in the cytosol. Palmitate:CoA ligase (AMP-forming) (EC 6.2.1.3), encoded by 1715170_._3_._peg_._2679.
- ATP + Acetyl-CoA + H2CO3 <-> ADP + Phosphate + H+ + Malonyl-CoA in the cytosol. Acetyl-CoA:carbon-dioxide ligase (ADP-forming) (EC 6.4.1.2), encoded by 1715170_._3_._peg_._600.

Genes: 1715170_._3_._peg_._1856, 1715170_._3_._peg_._1861, 1715170_._3_._peg_._1859, 1715170_._3_._peg_._2679, 1715170_._3_._peg_._600

Subsystem: Fatty acid biosynthesis